Cardiolipin Biosynthesis CL(15:0/18:0/20:4(5Z,8Z,11Z,14Z)/20:4(8Z,11Z,14Z,17Z)) (SMP0097995, PW099018)

Organism: Drosophila melanogaster
Category: Metabolite Pathway / Metabolic

Description:
Cardiolipin (CL) is an important component of the inner mitochondrial membrane where it constitutes about 20% of the total lipid composition. It is essential for the optimal function of numerous enzymes that are involved in mitochondrial energy metabolism (Wikipedia). Cardiolipin biosynthesis occurs mainly in the mitochondria, but there also exists an alternative synthesis route for CDP-diacylglycerol that takes place in the endoplasmic reticulum. This second route may supplement this pathway. All membrane-localized enzymes are coloured dark green in the image. First, dihydroxyacetone phosphate (or glycerone phosphate) from glycolysis is used by the cytosolic enzyme glycerol-3-phosphate dehydrogenase [NAD(+)] to synthesize sn-glycerol 3-phosphate. Second, the mitochondrial outer membrane enzyme glycerol-3-phosphate acyltransferase esterifies an acyl-group to the sn-1 position of sn-glycerol 3-phosphate to form 1-acyl-sn-glycerol 3-phosphate (lysophosphatidic acid or LPA). Third, the enzyme 1-acyl-sn-glycerol-3-phosphate acyltransferase converts LPA into phosphatidic acid (PA or 1,2-diacyl-sn-glycerol 3-phosphate) by esterifying an acyl-group to the sn-2 position of the glycerol backbone. PA is then transferred to the inner mitochondrial membrane to continue cardiolipin synthesis. Fourth, magnesium-dependent phosphatidate cytidylyltransferase catalyzes the conversion of PA into CDP-diacylglycerol. Fifth, CDP-diacylglycerol--glycerol-3-phosphate 3-phosphatidyltransferase synthesizes phosphatidylglycerophosphate (PGP). Sixth, phosphatidylglycerophosphatase and protein-tyrosine phosphatase dephosphorylates PGP to form phosphatidylglycerol (PG). Last, cardiolipin synthase catalyzes the synthesis of cardiolipin by transferring a phosphatidyl group from a second CDP-diacylglycerol to PG. It requires a divalent metal cation cofactor.

Reactions:
1. NADH + Dihydroxyacetone phosphate + Hydrogen Ion => NAD + Glycerol 3-phosphate; catalyst: Glycerol-3-phosphate dehydrogenase [NAD(+)], cytoplasmic (Gpdh)
2. Pentadecanoyl-CoA + Glycerol 3-phosphate => Coenzyme A + LPA(15:0/0:0); catalyst: BcDNA.GH07066 (mino)
3. Stearoyl-CoA + LPA(15:0/0:0) => PA(15:0/18:0) + Coenzyme A; catalyst: 1-acyl-sn-glycerol-3-phosphate acyltransferase (Agpat1)
4. Transport: PA(15:0/18:0) [Mitochondrial Outer Membrane] => PA(15:0/18:0) [Mitochondrial Inner Membrane]
5. PA(15:0/18:0) + Cytidine triphosphate => CDP-DG(15:0/18:0) + Pyrophosphate; catalyst: Phosphatidate cytidylyltransferase (CdsA-RA); EC 2.7.7.41
6. CDP-DG(15:0/18:0) + Glycerol 3-phosphate => Cytidine monophosphate + PGP(15:0/18:0); catalyst: CDP-diacylglycerol--glycerol-3-phosphate 3-phosphatidyltransferase (PL D); EC 2.7.8.5
7. Water + PGP(15:0/18:0) => PG(15:0/18:0) + Phosphate; catalyst: Phosphatidylglycerophosphatase and protein-tyrosine phosphatase 1 (PTPMT1)
8. PG(15:0/18:0) + CDP-DG(20:4(5Z,8Z,11Z,14Z)/20:4(8Z,11Z,14Z,17Z)) => Cytidine monophosphate + CL(15:0/18:0/20:4(5Z,8Z,11Z,14Z)/20:4(8Z,11Z,14Z,17Z)); catalyst: Probable cardiolipin synthase (CMP-forming) (CLS)

Linked pathways:
Glycolysis via Dihydroxyacetone phosphate

Proteins:
Phosphatidate cytidylyltransferase (CdsA-RA, B6IDT4); BcDNA.GH07066 (mino, Q9Y137); 1-acyl-sn-glycerol-3-phosphate acyltransferase (Agpat1, Q9VYJ4); Glycerol-3-phosphate dehydrogenase [NAD(+)], cytoplasmic (Gpdh, Q9VML0); CDP-diacylglycerol--glycerol-3-phosphate 3-phosphatidyltransferase (PL D, Q9VE36); Phosphatidylglycerophosphatase and protein-tyrosine phosphatase 1 (PTPMT1, Q9VCI6); Probable cardiolipin synthase (CMP-forming) (CLS, Q9VBN4)

Metabolites:
CDP-DG(15:0/18:0); CDP-DG(20:4(5Z,8Z,11Z,14Z)/20:4(8Z,11Z,14Z,17Z)); CL(15:0/18:0/20:4(5Z,8Z,11Z,14Z)/20:4(8Z,11Z,14Z,17Z)); Coenzyme A; Cytidine monophosphate; Cytidine triphosphate; Dihydroxyacetone phosphate; Glycerol 3-phosphate; Hydrogen Ion; LPA(15:0/0:0); NAD; NADH; PA(15:0/18:0); PG(15:0/18:0); PGP(15:0/18:0); Pentadecanoyl-CoA; Phosphate; Pyrophosphate; Stearoyl-CoA; Water

References:
PMID 21676256, PMID 22409430, PMID 21985965, PMID 10731132, PMID 12537568, PMID 12537572